# Phospholipid Biosynthesis CL(14:0/16:1(9Z)/14:0/19:0cycw7) (PW621720)

Organism: Odoribacter laneus YIT 12061
Category: Metabolic
Propagated by homology from PW001041

## Summary
Phospholipids are membrane components in E. coli. The major phospholipids of E. coli are phosphatidylethanolamine, phosphatidylglycerol, and cardiolipin. All phospholipids contain sn-glycerol-3-phosphate esterified with fatty acids at the sn-1 and sn-2 positions. The reaction starts from a glycerone phosphate (dihydroxyacetone phosphate) produced in glycolysis. The glycerone phosphate is transformed into an sn-glycerol 3-phosphate (glycerol 3 phosphate) by NADPH-driven glycerol-3-phosphate dehydrogenase. sn-Glycerol 3-phosphate is transformed to a 1-acyl-sn-glycerol 3-phosphate (lysophosphatidic acid). This can be achieved by an sn-glycerol-3-phosphate acyltransferase that interacts either with a long-chain acyl-CoA or with an acyl-[acp]. The 1-acyl-sn-glycerol 3-phosphate is transformed into a 1,2-diacyl-sn-glycerol 3-phosphate (phosphatidic acid) through a 1-acylglycerol-3-phosphate O-acyltransferase. This compound is then converted into a CPD-diacylglycerol through a CTP phosphatidate cytididyltransferase. CPD-diacylglycerol can be transformed either into an L-1-phosphatidylserine or an L-1-phosphatidylglycerol-phosphate through a phosphatidylserine synthase or a phosphatidylglycerophosphate synthase, respectively. The L-1-phosphatidylserine transforms into L-1-phosphatidylethanolamine through a phosphatidylserine decarboxylase. On the other hand, L-1-phosphatidylglycerol-phosphate gets transformed into an L-1-phosphatidyl-glycerol through a phosphatidylglycerophosphatase. These 2 products combine to produce a cardiolipin and an ethanolamine. The L-1 phosphatidyl-glycerol can also interact with cardiolipin synthase resulting in a glycerol and a cardiolipin.

## Reactions among these elements
1. PA(14:0/16:1(9Z)) + Hydrogen Ion + Cytidine triphosphate => Pyrophosphate + CDP-DG(14:0/16:1(9Z)); enzyme: Phosphatidate cytidylyltransferase
2. PG(14:0/19:0cycw7) + PG(14:0/16:1(9Z)) => Glycerol + CL(14:0/16:1(9Z)/14:0/19:0cycw7); enzyme: cardiolipin synthase

## Proteins
Glycerol-3-phosphate dehydrogenase; Phosphatidate cytidylyltransferase; Bifunctional purine biosynthesis protein PURH; Cardiolipin synthase; Pyruvate dehydrogenase

## Genes in the diagram
HMPREF9449_01443, HMPREF9449_00654, HMPREF9449_00768, HMPREF9449_01182, purH, HMPREF9449_02078, HMPREF9449_01035, HMPREF9449_00412, HMPREF9449_03015

## Metabolites
acyl-[acp] ; a holo-[acyl-carrier protein]; Carbon dioxide; CDP-DG(14:0/16:1(9Z)); CDP-DG(14:0/19:0cycw7); CL(14:0/16:1(9Z)/14:0/19:0cycw7); Coenzyme A; Cytidine monophosphate; Cytidine triphosphate; Dihydroxyacetone phosphate; Ethanolamine; Glycerol; Glycerol 3-phosphate; Hydrogen Ion; L-Serine; LysoPA(14:0/0:0); NADP; NADPH; PA(14:0/16:1(9Z)); Palmitoleyl-CoA; PE(14:0/16:1(9Z)); PG(14:0/16:1(9Z)); PG(14:0/19:0cycw7); PGP(14:0/19:0cycw7); Phosphate; Phosphatidic Acid; Protein; PS(14:0/16:1(9Z)); Pyrophosphate; Tetradecanoyl-CoA ; Water